One subsystem of AGORA2 Clostridium perfringens B str ATCC 3626, a genome-scale metabolic model of Clostridium perfringens B str ATCC 3626, version 2.01: 14 reactions and 24 genes.

reaction | equation | compartment | EC | gene rule | PMID
aspartate-semialdehyde dehydrogenase | L-Aspartate 4-semialdehyde + Nicotinamide adenine dinucleotide phosphate + hydrogenphosphate <=> 4-Phospho-L-aspartate + proton + Nicotinamide adenine dinucleotide phosphate - reduced | cytosol | 1.2.1.11 | (WP_003455031.1 or AC1_RS00075) or (WP_003455031.1 or AC1_RS00075) | -
aspartate kinase | L-aspartate + ATP <=> 4-Phospho-L-aspartate + ADP | cytosol | 2.7.2.4 | AC1_RS13825 | -
Choline sulfate sulfohydrolase | Choline sulfate + Water => Choline + proton + sulfate | cytosol | 3.1.6.6 | AC1_RS09775 | -
choline dehydrogenase | Choline + Nicotinamide adenine dinucleotide => betaine aldehyde + proton + Nicotinamide adenine dinucleotide - reduced | cytosol | 1.1.1.-, 1.1.1.1 | I6G60_RS01060 [WP_003459942.1] or AC1_RS05665 or I6G60_RS11990 [WP_003455712.1] or yiaY [WP_003455491.1] or WP_003474541.1 or AC1_RS01850 | -
glycine cleavage complex | S-Aminomethyldihydrolipoylprotein + 5,6,7,8-Tetrahydrofolate => Dihydrolipolprotein + 5,10-Methylenetetrahydrofolate + Ammonium | cytosol | 2.1.2.10 | WP_003457075.1 or AC1_RS06495 | -
3-Phospho-D-glycerateNAD+ 2-oxidoreductase | 3-Phospho-D-glycerate + Nicotinamide adenine dinucleotide <=> 3-phosphonatooxypyruvate(3-) + proton + Nicotinamide adenine dinucleotide - reduced | cytosol | 1.1.1.95 | AC1_RS09540 | -
Phosphoserine Transaminase | 3-phosphonatooxypyruvate(3-) + L-glutamate => 2-Oxoglutarate + O-Phospho-L-serine | cytosol | 2.6.1.52 | - | -
Phosphoserine Phosphatase (L-Serine) | Water + O-Phospho-L-serine => hydrogenphosphate + L-serine | cytosol | 3.1.3.3 | AC1_RS00830 or AC1_RS09695 or AC1_RS09660 or WP_003458374.1 or AC1_RS05380 | -
L-Serine hydro-lyase (adding homocysteine) | Hydrogen sulfide + L-serine => L-cysteine + Water | cytosol | - | AC1_RS07915 | -
glycine hydroxymethyltransferase | L-serine + 5,6,7,8-Tetrahydrofolate => Glycine + Water + 5,10-Methylenetetrahydrofolate | cytosol | - | WP_003455119.1 or AC1_RS00195 | -
Glycine N-Methyltransferase | S-Adenosyl-L-methionine + Glycine => S-Adenosyl-L-homocysteine + proton + Sarcosine | cytosol | 2.1.1.156, 2.1.1.162, 2.1.1.20 | - | -
sarcosine oxidase | Water + O2 + Sarcosine => formaldehyde + Glycine + Hydrogen peroxide | cytosol | 1.5.3.1 | AC1_RS07620 and unknown gene | -
serine-pyruvate aminotransferase | Pyruvate + L-serine <=> L-alanine + 3-hydroxypyruvate | cytosol | 2.6.1.51 | AC1_RS09535 and unknown gene | -
L-Threonine Deaminase | L-threonine => 2-Oxobutanoate + Ammonium | cytosol | 4.3.1.19 | AC1_RS16910 | -

Genes: WP_003455031.1, AC1_RS00075, AC1_RS13825, I6G60_RS01060, AC1_RS05665, I6G60_RS11990, yiaY, WP_003474541.1, AC1_RS01850, AC1_RS09775, AC1_RS07915, WP_003457075.1, AC1_RS06495, WP_003455119.1, AC1_RS00195, AC1_RS09540, AC1_RS00830, AC1_RS09695, AC1_RS09660, WP_003458374.1, AC1_RS05380, AC1_RS07620, AC1_RS09535, AC1_RS16910

Subsystem: Glycine, serine, alanine, and threonine metabolism